Pseudomonas_syringae_pv__syringae_B728a_SEED_model (roschlec/phdproject): Glutathione metabolism
Organism: Pseudomonas syringae
6 reactions and 11 genes.
The model file names no subsystems; reactions are grouped by the subsystem or pathway that their identifiers have in BiGG, VMH, KEGG or MetaCyc, so a group may be only a fragment of its pathway.

1. gamma-L-Glutamyl-L-cysteine:glycine ligase (ADP-forming), EC 6.3.2.3
   ATP + Glycine + gamma-Glutamylcysteine => ADP + Phosphate + GSH + H+  (cytosol_0)
   Genes: fig|205918.64.peg.490

2. glutathione gamma glutamylaminopeptidase, EC 2.3.2.2, 3.4.19.13
   H2O + GSH <=> L-Glutamate + Cys-Gly  (cytosol_0)
   Genes: fig|205918.64.peg.2717 or fig|205918.64.peg.701

3. L-Glutamate:L-cysteine gamma-ligase (ADP-forming), EC 6.3.2.2
   ATP + L-Glutamate + L-Cysteine => ADP + Phosphate + H+ + gamma-Glutamylcysteine  (cytosol_0)
   Genes: fig|205918.64.peg.253

4. L cysteinylglycine dipeptidase, EC 3.4.11.1, 3.4.11.2, 3.4.11.23
   H2O + Cys-Gly <=> Glycine + L-Cysteine  (cytosol_0)
   Genes: (fig|205918.64.peg.1359 or fig|205918.64.peg.2166) or fig|205918.64.peg.1101 or fig|205918.64.peg.1705

5. glutathione:NADP+ oxidoreductase, EC 1.6.4.2, 1.8.1.7
   NADP + 2 GSH <=> NADPH + H+ + Oxidized glutathione  (cytosol_0)
   Genes: fig|205918.64.peg.3019

6. Thiosulfate:thiol sulfurtransferase, EC 2.8.1.3
   2 GSH + H2S2O3 <=> H+ + Sulfite + Oxidized glutathione + H2S  (cytosol_0)
   Genes: fig|205918.64.peg.3270 or fig|205918.64.peg.128

Genes: fig|205918.64.peg.490, fig|205918.64.peg.253, fig|205918.64.peg.1359, fig|205918.64.peg.2166, fig|205918.64.peg.1101, fig|205918.64.peg.1705, fig|205918.64.peg.2717, fig|205918.64.peg.701, fig|205918.64.peg.3019, fig|205918.64.peg.3270, fig|205918.64.peg.128